A KEGG organism pathway
Organism: Chlamydia trachomatis G/SotonG1 (Prokaryotes > Bacteria > Chlamydiota > Chlamydia)
Projected from a reference pathway through KEGG orthologs, so not all of it need apply to this organism.

Genes:
SOTONG1_00270: DNA polymerase III subunit epsilon [K02342; EC 2.7.7.7]
SOTONG1_00568: DNA polymerase III subunit epsilon [K02342; EC 2.7.7.7]
SOTONG1_00578: DNA polymerase III subunit alpha [K02337; EC 2.7.7.7]
SOTONG1_00192: DNA polymerase III subunit delta' [K02343; EC 2.7.7.7]
SOTONG1_00350: DNA polymerase III subunits gamma and tau [K02343; EC 2.7.7.7]
SOTONG1_00049: hypothetical protein [K02340; EC 2.7.7.7]
SOTONG1_00078: DNA polymerase III subunit beta [K02338; EC 2.7.7.7]
SOTONG1_00528: replicative DNA helicase [K02314; EC 5.6.2.3]
SOTONG1_p3: putative helicase, DnaB family [K02314; EC 5.6.2.3]
SOTONG1_00846: DNA primase [K02316; EC 2.7.7.101]
SOTONG1_00046: single-stranded DNA-binding protein [K03111]
SOTONG1_00031: ribonuclease HII [K03470; EC 3.1.26.4]
SOTONG1_00009: ribonuclease HIII [K03471; EC 3.1.26.4]
SOTONG1_00149: NAD-dependent DNA ligase LigA [K01972; EC 6.5.1.2]

The pathway described above: DNA replication - Chlamydia trachomatis G/SotonG1
KEGG pathway ctrg03030
Class: Genetic Information Processing > Replication and repair

A complex network of interacting proteins and enzymes is required for DNA replication. Generally, DNA replication follows a multistep enzymatic pathway. At the DNA replication fork, a DNA helicase (DnaB or MCM complex) precedes the DNA synthetic machinery and unwinds the duplex parental DNA in cooperation with the SSB or RPA. On the leading strand, replication occurs continuously in a 5 to 3 direction, whereas on the lagging strand, DNA replication occurs discontinuously by synthesis and joining of short Okazaki fragments. In prokaryotes, the leading strand replication apparatus consists of a DNA polymerase (pol III core), a sliding clamp (beta), and a clamp loader (gamma delta complex). The DNA primase (DnaG) is needed to form RNA primers. Normally, during replication of the lagging-strand DNA template, an RNA primer is removed either by an RNase H or by the 5 to 3 exonuclease activity of DNA pol I, and the DNA ligase joins the Okazaki fragments. In eukaryotes, three DNA polymerases (alpha, delta, and epsilon) have been identified. DNA primase forms a permanent complex with DNA polymerase alpha. PCNA and RFC function as a clamp and a clamp loader. FEN 1 and RNase H1 remove the RNA from the Okazaki fragments and DNA ligase I joins the DNA.
